Cardiolipin Biosynthesis CL(22:5(7Z,10Z,13Z,16Z,19Z)/22:5(7Z,10Z,13Z,16Z,19Z)/18:2(9Z,12Z)/18:0) (SMP0255415)

Organism: Homo sapiens
Category: Metabolite Pathway / Metabolic

Summary
Cardiolipin (CL) is an important component of the inner mitochondrial membrane where it constitutes about 20% of the total lipid composition. It is essential for the optimal function of numerous enzymes that are involved in mitochondrial energy metabolism (Wikipedia). Cardiolipin biosynthesis occurs mainly in the mitochondria, but there also exists an alternative synthesis route for CDP-diacylglycerol that takes place in the endoplasmic reticulum. This second route may supplement this pathway. All membrane-localized enzymes are coloured dark green in the image. First, dihydroxyacetone phosphate (or glycerone phosphate) from glycolysis is used by the cytosolic enzyme glycerol-3-phosphate dehydrogenase [NAD(+)] to synthesize sn-glycerol 3-phosphate. Second, the mitochondrial outer membrane enzyme glycerol-3-phosphate acyltransferase esterifies an acyl-group to the sn-1 position of sn-glycerol 3-phosphate to form 1-acyl-sn-glycerol 3-phosphate (lysophosphatidic acid or LPA). Third, the enzyme 1-acyl-sn-glycerol-3-phosphate acyltransferase converts LPA into phosphatidic acid (PA or 1,2-diacyl-sn-glycerol 3-phosphate) by esterifying an acyl-group to the sn-2 position of the glycerol backbone. PA is then transferred to the inner mitochondrial membrane to continue cardiolipin synthesis. Fourth, magnesium-dependent phosphatidate cytidylyltransferase catalyzes the conversion of PA into CDP-diacylglycerol. Fifth, CDP-diacylglycerol--glycerol-3-phosphate 3-phosphatidyltransferase synthesizes phosphatidylglycerophosphate (PGP). Sixth, phosphatidylglycerophosphatase and protein-tyrosine phosphatase dephosphorylates PGP to form phosphatidylglycerol (PG). Last, cardiolipin synthase catalyzes the synthesis of cardiolipin by transferring a phosphatidyl group from a second CDP-diacylglycerol to PG. It requires a divalent metal cation cofactor.

Reactions among these elements
1. Dihydroxyacetone phosphate + NADH => Glycerol 3-phosphate + NAD; catalyst: Glycerol-3-phosphate dehydrogenase [NAD(+)], cytoplasmic (GPD1)
2. Clupanodonoyl-CoA + Glycerol 3-phosphate => Coenzyme A + LysoPA(22:5(7Z,10Z,13Z,16Z,19Z)/0:0); catalyst: Glycerol-3-phosphate acyltransferase (GPAM)
3. LysoPA(22:5(7Z,10Z,13Z,16Z,19Z)/0:0) + Clupanodonoyl-CoA => PA(22:5(7Z,10Z,13Z,16Z,19Z)/22:5(7Z,10Z,13Z,16Z,19Z)) + Coenzyme A; catalyst: 1-Acyl-sn-glycerol-3-phosphate acyltransferase epsilon (AGPAT5)
4. Cytidine triphosphate + PA(22:5(7Z,10Z,13Z,16Z,19Z)/22:5(7Z,10Z,13Z,16Z,19Z)) => Pyrophosphate + CDP-DG(22:5(7Z,10Z,13Z,16Z,19Z)/22:5(7Z,10Z,13Z,16Z,19Z)); catalyst: Phosphatidate cytidylyltransferase 2 (CDS2)
5. CDP-DG(22:5(7Z,10Z,13Z,16Z,19Z)/22:5(7Z,10Z,13Z,16Z,19Z)) + Glycerol 3-phosphate => PGP(22:5(7Z,10Z,13Z,16Z,19Z)/22:5(7Z,10Z,13Z,16Z,19Z)) + Cytidine monophosphate; catalyst: CDP-diacylglycerol--glycerol-3-phosphate 3-phosphatidyltransferase, mitochondrial (PGS1)

Proteins
Glycerol-3-phosphate dehydrogenase [NAD(+)], cytoplasmic (GPD1, P21695); 1-Acyl-sn-glycerol-3-phosphate acyltransferase epsilon (AGPAT5, Q9NUQ2); Phosphatidate cytidylyltransferase 2 (CDS2, O95674); CDP-diacylglycerol--glycerol-3-phosphate 3-phosphatidyltransferase, mitochondrial (PGS1, Q32NB8); Phosphatidylglycerophosphatase and protein-tyrosine phosphatase 1 (PTPMT1, Q8WUK0); Cardiolipin synthase (CRLS1, Q9UJA2); Glycerol-3-phosphate acyltransferase

Genes in the diagram
GPAM

Metabolites
CDP-DG(18:2(9Z,12Z)/18:0); CDP-DG(22:5(7Z,10Z,13Z,16Z,19Z)/22:5(7Z,10Z,13Z,16Z,19Z)); Clupanodonoyl-CoA; Coenzyme A; Cytidine monophosphate; Cytidine triphosphate; Dihydroxyacetone phosphate; Glycerol 3-phosphate; Hydrogen Ion; LysoPA(22:5(7Z,10Z,13Z,16Z,19Z)/0:0); NAD; NADH; PA(22:5(7Z,10Z,13Z,16Z,19Z)/22:5(7Z,10Z,13Z,16Z,19Z)); PG(16:0/16:0); PGP(22:5(7Z,10Z,13Z,16Z,19Z)/22:5(7Z,10Z,13Z,16Z,19Z)); Phosphate; Pyrophosphate; Water

References
PMID 16678169, PMID 21173190, PMID 22409430, PMID 18238778, PMID 24549054, PMID 7772607, PMID 14702039, PMID 17974005